Aminobenzoate degradation in Lactiplantibacillus plantarum
Subsystem of Lactobacillus plantarum strain CLP0611 (Tjmoutinho/Lactobacillus), a genome-scale metabolic model of Lactiplantibacillus plantarum. It holds 3 reactions and 2 genes.
The model file names no subsystems; reactions are grouped by the subsystem or pathway that their identifiers have in BiGG, VMH, KEGG or MetaCyc, so a group may be only a fragment of its pathway.

reaction | equation | compartment | EC | gene rule | PMID
Acylamide aminohydrolase | H2O + Benzamide => NH3 + Benzoate | cytosol | 3.5.1.4 | 1590_._386_._peg_._376 | -
rxn03721 | H2O + DNTP <=> H+ + PNP + DETP | cytosol | 3.1.8.1 | 1590_._386_._peg_._550 | -
rxn03837 | H2O + Paraoxon <=> H+ + PNP + Diethylphosphoric acid | cytosol | 3.1.8.1 | 1590_._386_._peg_._550 | -

Genes: 1590_._386_._peg_._376, 1590_._386_._peg_._550